A KEGG organism pathway
Organism: Acinetobacter sp. P1332 (Prokaryotes > Bacteria > other Gammaproteobacteria > Acinetobacter)
The steps and any description are KEGG's general ones. This genome's genes are matched to them by orthology.
Only part of this genome's gene assignments is listed here.

## Reactions
- Enzyme N6-(dihydrolipoyl)lysine => Enzyme N6-(lipoyl)lysine. Enzyme N6-(dihydrolipoyl)lysine + NAD+ <=> Enzyme N6-(lipoyl)lysine + NADH + H+ (R07618, EC 1.8.1.4). Catalysed by dihydrolipoyl dehydrogenase: lpdA (ACFN7Z_08600).
- 2-Methylbut-2-enoyl-CoA => (2S,3S)-3-Hydroxy-2-methylbutanoyl-CoA. (2S,3S)-3-Hydroxy-2-methylbutanoyl-CoA <=> 2-Methylbut-2-enoyl-CoA + H2O (R04204, EC 4.2.1.17). Catalysed by 3-hydroxyacyl-CoA dehydrogenase / enoyl-CoA hydratase / 3-hydroxybutyryl-CoA epimerase / enoyl-CoA isomerase: fadB (ACFN7Z_15960).
- (2S,3S)-3-Hydroxy-2-methylbutanoyl-CoA <=> 2-Methylacetoacetyl-CoA. (2S,3S)-3-Hydroxy-2-methylbutanoyl-CoA + NAD+ <=> 2-Methylacetoacetyl-CoA + NADH + H+ (R04203, EC 1.1.1.35). Catalysed by 3-hydroxyacyl-CoA dehydrogenase / enoyl-CoA hydratase / 3-hydroxybutyryl-CoA epimerase / enoyl-CoA isomerase: fadB.
- 2-Methylacetoacetyl-CoA => Propanoyl-CoA + Acetyl-CoA. Propanoyl-CoA + Acetyl-CoA <=> CoA + 2-Methylacetoacetyl-CoA (R00927, EC 2.3.1.16). Catalysed by acetyl-CoA acyltransferase: fadA (ACFN7Z_15965).
- Acetyl-CoA <=> Acetoacetyl-CoA. 2 Acetyl-CoA <=> CoA + Acetoacetyl-CoA (R00238, EC 2.3.1.16, 2.3.1.9). Catalysed by acetyl-CoA C-acetyltransferase: ACFN7Z_08855; acetyl-CoA acyltransferase: fadA.
- 2-Methylprop-2-enoyl-CoA => (S)-3-Hydroxyisobutyryl-CoA. 2-Methylprop-2-enoyl-CoA + H2O <=> (S)-3-Hydroxyisobutyryl-CoA (R04224, EC 4.2.1.17). Catalysed by 3-hydroxyacyl-CoA dehydrogenase / enoyl-CoA hydratase / 3-hydroxybutyryl-CoA epimerase / enoyl-CoA isomerase: fadB.
- 3-Methylcrotonyl-CoA <=> 3-Hydroxyisovaleryl-CoA. 3-Hydroxyisovaleryl-CoA <=> 3-Methylcrotonyl-CoA + H2O (R04137, EC 4.2.1.17). Catalysed by 3-hydroxyacyl-CoA dehydrogenase / enoyl-CoA hydratase / 3-hydroxybutyryl-CoA epimerase / enoyl-CoA isomerase: fadB.

The pathway described above: Valine, leucine and isoleucine degradation - Acinetobacter sp. P1332
KEGG pathway acpz00280
Class: Metabolism > Amino acid metabolism
